Lactobacillus plantarum strain Nizo2457 (Tjmoutinho/Lactobacillus): Amino sugar and nucleotide sugar metabolism
Organism: Lactiplantibacillus plantarum
16 reactions and 20 genes.
The model file names no subsystems; reactions are grouped by the subsystem or pathway that their identifiers have in BiGG, VMH, KEGG or MetaCyc, so a group may be only a fragment of its pathway.

- Neu5Ac <=> Pyruvate + N-Acetyl-D-mannosamine in the cytosol. N-Acetylneuraminate pyruvate-lyase (N-acetyl-D-mannosamine-forming) (EC 2.7.1.59, 4.1.3.3, 4.2.1.66), encoded by 1590_._239_._peg_._1616 or 1590_._239_._peg_._1616.
- ATP + N-Acetyl-D-mannosamine <=> ADP + H+ + N-Acetylmannosamine 6-phosphate in the cytosol. ATP:N-acyl-D-mannosamine 6-phosphotransferase (EC 2.7.1.60), encoded by 1590_._239_._peg_._1617 or 1590_._239_._peg_._1850 or 1590_._239_._peg_._2288.
- N-Acetyl-D-glucosamine 6-phosphate <=> N-Acetylmannosamine 6-phosphate in the cytosol. N-Acetyl-D-glucosamine 6-phosphate 2-epimerase (EC 5.1.3.9), encoded by 1590_._239_._peg_._1615.
- ATP + L-Arabinose <=> ADP + H+ + beta-L-Arabinose 1-phosphate in the cytosol. ATP:L-arabinose 1-phosphotransferase (EC 2.7.1.46), encoded by 1590_._239_._peg_._1593.
- CDPparatose <=> CDPtyvelose in the cytosol. CDP-3,6-dideoxy-D-glucose 2-epimerase (EC 5.1.3.10), encoded by 1590_._239_._peg_._705.
- H2O + N-Acetyl-D-glucosamine 6-phosphate <=> Acetate + D-Glucosamine phosphate in the cytosol. N-Acetyl-D-glucosamine-6-phosphate amidohydrolase (EC 3.5.1.25), encoded by 1590_._239_._peg_._911.
- H2O + D-Glucosamine phosphate => NH3 + D-fructose-6-phosphate in the cytosol. D-glucosamine-6-phosphate aminohydrolase (ketol isomerizing) (EC 3.5.99.6), encoded by 1590_._239_._peg_._971.
- D-Glucosamine1-phosphate <=> D-Glucosamine phosphate in the cytosol. D-Glucosamine 1-phosphate 1,6-phosphomutase (EC 5.4.2.10), encoded by 1590_._239_._peg_._3180.
- NADP + UDP-MurNAc <=> NADPH + H+ + UDP-N-acetylglucosamine enolpyruvate in the cytosol. UDP-N-acetylmuramate:NADP+ oxidoreductase (EC 1.1.1.158, 1.3.1.98), encoded by 1590_._239_._peg_._3174.
- UDP-N-acetylglucosamine + Phosphoenolpyruvate <=> Phosphate + UDP-N-acetylglucosamine enolpyruvate in the cytosol. Phosphoenolpyruvate:UDP-N-acetyl-D-glucosamine 1-carboxyvinyl-transferase (EC 2.5.1.7), encoded by 1590_._239_._peg_._3214 or 1590_._239_._peg_._460.
- Acetyl-CoA + D-Glucosamine1-phosphate => CoA + H+ + N-Acetyl-D-glucosamine1-phosphate in the cytosol. Acetyl-CoA:D-glucosamine-1-phosphate N-acetyltransferase (EC 2.3.1.157), encoded by 1590_._239_._peg_._3233 and 1590_._239_._peg_._3233.
- UTP + N-Acetyl-D-glucosamine1-phosphate <=> PPi + UDP-N-acetylglucosamine in the cytosol. UTP:N-acetyl-alpha-D-glucosamine-1-phosphate uridylyltransferase (EC 2.7.7.23), encoded by (1590_._239_._peg_._3233 and 1590_._239_._peg_._3233) or 1590_._239_._peg_._1923.
- H2O + UDP-N-acetylglucosamine => UDP + N-Acetyl-D-mannosamine in the cytosol. UDP-N-acetyl-D-glucosamine 2-epimerase (EC 3.2.1.183, 5.1.3.14), encoded by 1590_._239_._peg_._705.
- UDP-N-acetylglucosamine <=> UDP-N-acetyl-D-galactosamine in the cytosol. UDP-N-acetyl-D-glucosamine 4-epimerase (EC 5.1.3.2, 5.1.3.7), encoded by 1590_._239_._peg_._1302 or 1590_._239_._peg_._3076 or 1590_._239_._peg_._603 or 1590_._239_._peg_._725.
- UDP-N-acetylglucosamine <=> UDP-N-acetyl-D-mannosamine in the cytosol. UDP-N-acetyl-D-glucosamine 2-epimerase (EC 5.1.3.14), encoded by 1590_._239_._peg_._705.
- ATP + D-Galacturonate <=> ADP + H+ + D-Galacturonate 1-phosphate in the cytosol. ATP:D-galacturonate 1-phosphotransferase (EC 2.7.1.44), encoded by 1590_._239_._peg_._226.

Genes: 1590_._239_._peg_._1616, 1590_._239_._peg_._1593, 1590_._239_._peg_._705, 1590_._239_._peg_._1302, 1590_._239_._peg_._3076, 1590_._239_._peg_._603, 1590_._239_._peg_._725, 1590_._239_._peg_._911, 1590_._239_._peg_._1617, 1590_._239_._peg_._1850, 1590_._239_._peg_._2288, 1590_._239_._peg_._971, 1590_._239_._peg_._1615, 1590_._239_._peg_._3174, 1590_._239_._peg_._3214, 1590_._239_._peg_._460, 1590_._239_._peg_._3233, 1590_._239_._peg_._226, 1590_._239_._peg_._3180, 1590_._239_._peg_._1923